Drug metabolism - cytochrome P450 in Clostridium beijerinckii
Subsystem of all_models_refined (auz107/DS_Lab), a genome-scale metabolic model of Clostridium beijerinckii. It holds 3 reactions and 1 gene.

1. APPNADOR
   aldpmnd + 2 h + nadh -> acphosphmd + nad  (cytosol)
   Genes: Cbei_0305

2. HPTHONADOR
   4hydxy5phenyltetra13ox2one + nad -> 5phenyl13ox24dione + 2 h + nadh  (cytosol)
   Genes: Cbei_0305

3. PPDMCNADOR
   2phenyl13pdmc + nad -> 3carbam2phenyl + 2 h + nadh  (cytosol)
   Genes: Cbei_0305